Fatty acid synthesis in Clostridium bartlettii DSM 16795
Subsystem of AGORA 1.03 Clostridium bartlettii DSM 16795, a genome-scale metabolic model of Clostridium bartlettii DSM 16795. It holds 80 reactions and 6 genes.

1. 3-oxoacyl-[acyl-carrier-protein] synthase (n-C10:0), EC 2.3.1.86
   proton + Malonyl-[acyl-carrier protein] + Octanoyl-ACP (n-C8:0ACP) → 3-Oxodecanoyl-[acyl-carrier protein] + acyl carrier protein + carbon dioxide  (cytosol)
   Genes: 445973.7.peg.852 and 445973.7.peg.857

2. 3-oxoacyl-[acyl-carrier-protein] reductase (n-C10:0), EC 1.1.1.100, 2.3.1.-, 2.3.1.85
   3-Oxodecanoyl-[acyl-carrier protein] + proton + Nicotinamide adenine dinucleotide phosphate - reduced ⇌ (R)-3-Hydroxydecanoyl-[acyl-carrier protein] + Nicotinamide adenine dinucleotide phosphate  (cytosol)
   Genes: 445973.7.peg.1753 or 445973.7.peg.1793 or 445973.7.peg.853

3. 3-hydroxyacyl-[acyl-carrier-protein] dehydratase (n-C10:0), EC 2.3.1.-, 2.3.1.85, 2.3.1.86
   (R)-3-Hydroxydecanoyl-[acyl-carrier protein] → Water + trans-Dec-2-enoyl-[acyl-carrier protein]  (cytosol)
   Genes: 445973.7.peg.850

4. acyl-[acyl-carrier-protein] synthetase  (n-C12:0), EC 6.2.1.
   acyl carrier protein + ATP + laurate → AMP + Dodecanoyl-ACP (n-C12:0ACP) + Diphosphate  (cytosol)

5. 3-oxoacyl-[acyl-carrier-protein] synthase (n-C14:0), EC 2.3.1.86
   Dodecanoyl-ACP (n-C12:0ACP) + proton + Malonyl-[acyl-carrier protein] → 3-Oxotetradecanoyl-[acyl-carrier protein] + acyl carrier protein + carbon dioxide  (cytosol)
   Genes: 445973.7.peg.852 and 445973.7.peg.857

6. 3-oxoacyl-[acyl-carrier-protein] reductase (n-C14:0), EC 1.1.1.100, 2.3.1.-, 2.3.1.85
   3-Oxotetradecanoyl-[acyl-carrier protein] + proton + Nicotinamide adenine dinucleotide phosphate - reduced ⇌ (R)-3-Hydroxytetradecanoyl-[acyl-carrier protein] + Nicotinamide adenine dinucleotide phosphate  (cytosol)
   Genes: 445973.7.peg.1753 or 445973.7.peg.1793 or 445973.7.peg.853

7. 3-hydroxyacyl-[acyl-carrier-protein] dehydratase (n-C14:0), EC 2.3.1.-, 2.3.1.85, 2.3.1.86
   (R)-3-Hydroxytetradecanoyl-[acyl-carrier protein] → Water + trans-Tetradec-2-enoyl-[acyl-carrier protein]  (cytosol)
   Genes: 445973.7.peg.850

8. 10-methyl-undecanoyl-ACPmalonyl-[acyl-carrier-protein] C-acyltransferase (decarboxylating)
   10-methyl-undecanoyl-ACP + proton + Malonyl-[acyl-carrier protein] → 12-methyl-3-oxo-tridecanoyl-ACP + acyl carrier protein + carbon dioxide  (cytosol)
   Genes: 445973.7.peg.852 and 445973.7.peg.857

9. 12-methyl-3-oxo-tridecanoyl-ACPNADP+ oxidoreductase
   12-methyl-3-oxo-tridecanoyl-ACP + proton + Nicotinamide adenine dinucleotide phosphate - reduced ⇌ 12-methyl-3-hydroxy-tridecanoyl-ACP + Nicotinamide adenine dinucleotide phosphate  (cytosol)
   Genes: 445973.7.peg.1753 or 445973.7.peg.1793 or 445973.7.peg.853

10. 12-methyl-3-hydroxy-tridecanoyl-ACP hydro-lyase
   12-methyl-3-hydroxy-tridecanoyl-ACP → 12-methyl-trans-tridec-2-enoyl-ACP + Water  (cytosol)
   Genes: 445973.7.peg.850

11. 10-methyl-dodecanoyl-ACPmalonyl-[acyl-carrier-protein] C-acyltransferase (decarboxylating)
   10-methyl-dodecanoyl-ACP + proton + Malonyl-[acyl-carrier protein] → 12-methyl-3-oxo-tetra-decanoyl-ACP + acyl carrier protein + carbon dioxide  (cytosol)
   Genes: 445973.7.peg.852 and 445973.7.peg.857

12. 12-methyl-3-oxo-tetra-decanoyl-ACPNADP+ oxidoreductase
   12-methyl-3-oxo-tetra-decanoyl-ACP + proton + Nicotinamide adenine dinucleotide phosphate - reduced ⇌ 12-methyl-3-hydroxy-tetra-decanoyl-ACP + Nicotinamide adenine dinucleotide phosphate  (cytosol)
   Genes: 445973.7.peg.1753 or 445973.7.peg.1793 or 445973.7.peg.853

13. 12-methyl-3-hydroxy-tetra-decanoyl-ACP hydro-lyase
   12-methyl-3-hydroxy-tetra-decanoyl-ACP → 12-methyl-trans-tetra-dec-2-enoyl-ACP + Water  (cytosol)
   Genes: 445973.7.peg.850

14. 11-methyl-dodecanoyl-ACPmalonyl-[acyl-carrier-protein] C-acyltransferase (decarboxylating)
   11-methyl-dodecanoyl-ACP + proton + Malonyl-[acyl-carrier protein] → 13-methyl-3-oxo-tetra-decanoyl-ACP + acyl carrier protein + carbon dioxide  (cytosol)
   Genes: 445973.7.peg.852 and 445973.7.peg.857

15. 13-methyl-3-oxo-tetra-decanoyl-ACPNADP+ oxidoreductase
   13-methyl-3-oxo-tetra-decanoyl-ACP + proton + Nicotinamide adenine dinucleotide phosphate - reduced ⇌ 13-methyl-3-hydroxy-tetra-decanoyl-ACP + Nicotinamide adenine dinucleotide phosphate  (cytosol)
   Genes: 445973.7.peg.1753 or 445973.7.peg.1793 or 445973.7.peg.853

16. 13-methyl-3-hydroxy-tetra-decanoyl-ACP hydro-lyase
   13-methyl-3-hydroxy-tetra-decanoyl-ACP → 13-methyl-trans-tetra-dec-2-enoyl-ACP + Water  (cytosol)
   Genes: 445973.7.peg.850

17. 3-oxoacyl-[acyl-carrier-protein] synthase (n-C12:0), EC 2.3.1.86
   Decanoyl-ACP (n-C10:0ACP) + proton + Malonyl-[acyl-carrier protein] → 3-Oxododecanoyl-[acyl-carrier protein] + acyl carrier protein + carbon dioxide  (cytosol)
   Genes: 445973.7.peg.852 and 445973.7.peg.857

18. 3-oxoacyl-[acyl-carrier-protein] reductase (n-C12:0), EC 1.1.1.100, 2.3.1.-, 2.3.1.85
   3-Oxododecanoyl-[acyl-carrier protein] + proton + Nicotinamide adenine dinucleotide phosphate - reduced ⇌ (R)-3-Hydroxydodecanoyl-[acyl-carrier protein] + Nicotinamide adenine dinucleotide phosphate  (cytosol)
   Genes: 445973.7.peg.1753 or 445973.7.peg.1793 or 445973.7.peg.853

19. 3-hydroxyacyl-[acyl-carrier-protein] dehydratase (n-C12:0), EC 2.3.1.-, 2.3.1.85, 2.3.1.86
   (R)-3-Hydroxydodecanoyl-[acyl-carrier protein] → Water + trans-Dodec-2-enoyl-[acyl-carrier protein]  (cytosol)
   Genes: 445973.7.peg.850

20. 12-methyl-tridecanoyl-ACPmalonyl-[acyl-carrier-protein] C-acyltransferase (decarboxylating)
   12-methyl-tridecanoyl-ACP + proton + Malonyl-[acyl-carrier protein] → 14-methyl-3-oxo-pentadecanoyl-ACP + acyl carrier protein + carbon dioxide  (cytosol)
   Genes: 445973.7.peg.852 and 445973.7.peg.857

21. 14-methyl-3-oxo-pentadecanoyl-ACPNADP+ oxidoreductase
   14-methyl-3-oxo-pentadecanoyl-ACP + proton + Nicotinamide adenine dinucleotide phosphate - reduced ⇌ 14-methyl-3-hydroxy-pentadecanoyl-ACP + Nicotinamide adenine dinucleotide phosphate  (cytosol)
   Genes: 445973.7.peg.1753 or 445973.7.peg.1793 or 445973.7.peg.853

22. 14-methyl-3-hydroxy-pentadecanoyl-ACP hydro-lyase
   14-methyl-3-hydroxy-pentadecanoyl-ACP → 14-methyl-trans-pentadec-2-enoyl-ACP + Water  (cytosol)
   Genes: 445973.7.peg.850

23. 12-methyl-tetra-decanoyl-ACPmalonyl-[acyl-carrier-protein] C-acyltransferase (decarboxylating)
   12-methyl-tetra-decanoyl-ACP + proton + Malonyl-[acyl-carrier protein] → 14-methyl-3-oxo-hexa-decanoyl-ACP + acyl carrier protein + carbon dioxide  (cytosol)
   Genes: 445973.7.peg.852 and 445973.7.peg.857

24. 14-methyl-3-oxo-hexa-decanoyl-ACPNADP+ oxidoreductase
   14-methyl-3-oxo-hexa-decanoyl-ACP + proton + Nicotinamide adenine dinucleotide phosphate - reduced ⇌ 14-methyl-3-hydroxy-hexa-decanoyl-ACP + Nicotinamide adenine dinucleotide phosphate  (cytosol)
   Genes: 445973.7.peg.1753 or 445973.7.peg.1793 or 445973.7.peg.853

25. 14-methyl-3-hydroxy-hexa-decanoyl-ACP hydro-lyase
   14-methyl-3-hydroxy-hexa-decanoyl-ACP → 14-methyl-trans-hexa-dec-2-enoyl-ACP + Water  (cytosol)
   Genes: 445973.7.peg.850

26. 13-methyl-tetra-decanoyl-ACPmalonyl-[acyl-carrier-protein] C-acyltransferase (decarboxylating)
   13-methyl-tetra-decanoyl-ACP + proton + Malonyl-[acyl-carrier protein] → 15-methyl-3-oxo-hexa-decanoyl-ACP + acyl carrier protein + carbon dioxide  (cytosol)
   Genes: 445973.7.peg.852 and 445973.7.peg.857

27. 15-methyl-3-oxo-hexa-decanoyl-ACPNADP+ oxidoreductase
   15-methyl-3-oxo-hexa-decanoyl-ACP + proton + Nicotinamide adenine dinucleotide phosphate - reduced ⇌ 15-methyl-3-hydroxy-hexa-decanoyl-ACP + Nicotinamide adenine dinucleotide phosphate  (cytosol)
   Genes: 445973.7.peg.1753 or 445973.7.peg.1793 or 445973.7.peg.853

28. 15-methyl-3-hydroxy-hexa-decanoyl-ACP hydro-lyase
   15-methyl-3-hydroxy-hexa-decanoyl-ACP → 15-methyl-trans-hexa-dec-2-enoyl-ACP + Water  (cytosol)
   Genes: 445973.7.peg.850

29. 3-oxoacyl-[acyl-carrier-protein] synthase (n-C16:0), EC 2.3.1.86
   proton + Malonyl-[acyl-carrier protein] + Myristoyl-ACP (n-C14:0ACP) → 3-Oxohexadecanoyl-[acyl-carrier protein] + acyl carrier protein + carbon dioxide  (cytosol)
   Genes: 445973.7.peg.852 and 445973.7.peg.857

30. 3-oxoacyl-[acyl-carrier-protein] reductase (n-C16:0), EC 1.1.1.100, 2.3.1.-, 2.3.1.85
   3-Oxohexadecanoyl-[acyl-carrier protein] + proton + Nicotinamide adenine dinucleotide phosphate - reduced ⇌ R-3-hydroxypalmitoyl-[acyl-carrier protein] + Nicotinamide adenine dinucleotide phosphate  (cytosol)
   Genes: 445973.7.peg.1753 or 445973.7.peg.1793 or 445973.7.peg.853

31. 3-hydroxyacyl-[acyl-carrier-protein] dehydratase (n-C16:0), EC 2.3.1.-, 2.3.1.85, 2.3.1.86
   R-3-hydroxypalmitoyl-[acyl-carrier protein] → Water + trans-Hexadec-2-enoyl-[acyl-carrier protein]  (cytosol)
   Genes: 445973.7.peg.850

32. 3-oxoacyl-[acyl-carrier-protein] synthase (n-C18:0), EC 2.3.1.41
   proton + Malonyl-[acyl-carrier protein] + Palmitoyl-ACP (n-C16:0ACP) → 3-Oxooctadecanoyl-[acyl-carrier protein] + acyl carrier protein + carbon dioxide  (cytosol)
   Genes: 445973.7.peg.852 and 445973.7.peg.857

33. 3-oxoacyl-[acyl-carrier-protein] reductase (n-C18:0), EC 1.1.1.100
   3-Oxooctadecanoyl-[acyl-carrier protein] + proton + Nicotinamide adenine dinucleotide phosphate - reduced ⇌ (R)-3-Hydroxyoctadecanoyl-[acyl-carrier protein] + Nicotinamide adenine dinucleotide phosphate  (cytosol)
   Genes: 445973.7.peg.1753 or 445973.7.peg.1793 or 445973.7.peg.853

34. 3-hydroxyacyl-[acyl-carrier-protein] dehydratase (n-C18:0), EC 2.3.1.-, 4.2.1.-, 4.2.1.61
   (R)-3-Hydroxyoctadecanoyl-[acyl-carrier protein] → Water + trans-octadec-2-enoyl-[acyl-carrier protein]  (cytosol)
   Genes: 445973.7.peg.850

35. 2-methylpropionyl-ACPmalonyl-[acyl-carrier-protein] C-acyltransferase (decarboxylating)
   2-methylpropionyl-ACP,isobutyryl-ACP + proton + Malonyl-[acyl-carrier protein] → 4-methyl-3-oxo-pentanoyl-ACP + acyl carrier protein + carbon dioxide  (cytosol)
   Genes: 445973.7.peg.852 and 445973.7.peg.857

36. 4-methyl-3-oxo-pentanoyl-ACPNADP+ oxidoreductase
   4-methyl-3-oxo-pentanoyl-ACP + proton + Nicotinamide adenine dinucleotide phosphate - reduced ⇌ 4-methyl-3-hydroxy-pentanoyl-ACP + Nicotinamide adenine dinucleotide phosphate  (cytosol)
   Genes: 445973.7.peg.1753 or 445973.7.peg.1793 or 445973.7.peg.853

37. 4-methyl-3-hydroxy-pentanoyl-ACP hydro-lyase
   4-methyl-3-hydroxy-pentanoyl-ACP → 4-methyl-trans-pent-2-enoyl-ACP + Water  (cytosol)
   Genes: 445973.7.peg.850

38. 3-methylbutanoyl-ACPmalonyl-[acyl-carrier-protein] C-acyltransferase (decarboxylating)
   3-methylbutanoyl-ACP,isovaleryl-ACP + proton + Malonyl-[acyl-carrier protein] → 5-methyl-3-oxo-hexanoyl-ACP + acyl carrier protein + carbon dioxide  (cytosol)
   Genes: 445973.7.peg.852 and 445973.7.peg.857

39. 5-methyl-3-oxo-hexanoyl-ACPNADP+ oxidoreductase
   5-methyl-3-oxo-hexanoyl-ACP + proton + Nicotinamide adenine dinucleotide phosphate - reduced ⇌ 5-methyl-3-hydroxy-hexanoyl-ACP + Nicotinamide adenine dinucleotide phosphate  (cytosol)
   Genes: 445973.7.peg.1753 or 445973.7.peg.1793 or 445973.7.peg.853

40. 5-methyl-3-hydroxy-hexanoyl-ACP hydro-lyase
   5-methyl-3-hydroxy-hexanoyl-ACP → 5-methyl-trans-hex-2-enoyl-ACP + Water  (cytosol)
   Genes: 445973.7.peg.850

41. 4-methyl-3-oxo-hexanoyl-ACPmalonyl-[acyl-carrier-protein] C-acyltransferase (decarboxylating)
   2-methylbutanoyl-ACP,2-methylbutyryl-ACP + proton + Malonyl-[acyl-carrier protein] → 4-methyl-3-oxo-hexanoyl-ACP + acyl carrier protein + carbon dioxide  (cytosol)
   Genes: 445973.7.peg.852 and 445973.7.peg.857

42. 4-methyl-3-oxo-hexanoyl-ACPNADP+ oxidoreductase
   4-methyl-3-oxo-hexanoyl-ACP + proton + Nicotinamide adenine dinucleotide phosphate - reduced ⇌ 4-methyl-3-hydroxy-hexanoyl-ACP + Nicotinamide adenine dinucleotide phosphate  (cytosol)
   Genes: 445973.7.peg.1753 or 445973.7.peg.1793 or 445973.7.peg.853

43. 4-methyl-3-hydroxy-hexanoyl-ACP hydro-lyase
   4-methyl-3-hydroxy-hexanoyl-ACP → 4-methyl-trans-hex-2-enoyl-ACP + Water  (cytosol)
   Genes: 445973.7.peg.850

44. 4-methyl-pentanoyl-ACPmalonyl-[acyl-carrier-protein] C-acyltransferase (decarboxylating)
   4-methyl-pentanoyl-ACP + proton + Malonyl-[acyl-carrier protein] → 6-methyl-3-oxo-heptanoyl-ACP + acyl carrier protein + carbon dioxide  (cytosol)
   Genes: 445973.7.peg.852 and 445973.7.peg.857

45. 6-methyl-3-oxo-heptanoyl-ACPNADP+ oxidoreductase
   6-methyl-3-oxo-heptanoyl-ACP + proton + Nicotinamide adenine dinucleotide phosphate - reduced ⇌ 6-methyl-3-hydroxy-heptanoyl-ACP + Nicotinamide adenine dinucleotide phosphate  (cytosol)
   Genes: 445973.7.peg.1753 or 445973.7.peg.1793 or 445973.7.peg.853

46. 6-methyl-3-hydroxy-heptanoyl-ACP hydro-lyase
   6-methyl-3-hydroxy-heptanoyl-ACP → 6-methyl-trans-hept-2-enoyl-ACP + Water  (cytosol)
   Genes: 445973.7.peg.850

47. 4-methyl-hexanoyl-ACPmalonyl-[acyl-carrier-protein] C-acyltransferase (decarboxylating)
   4-methyl-hexanoyl-ACP + proton + Malonyl-[acyl-carrier protein] → 6-methyl-3-oxo-octanoyl-ACP + acyl carrier protein + carbon dioxide  (cytosol)
   Genes: 445973.7.peg.852 and 445973.7.peg.857

48. 6-methyl-3-oxo-octanoyl-ACPNADP+ oxidoreductase
   6-methyl-3-oxo-octanoyl-ACP + proton + Nicotinamide adenine dinucleotide phosphate - reduced ⇌ 6-methyl-3-hydroxy-octanoyl-ACP + Nicotinamide adenine dinucleotide phosphate  (cytosol)
   Genes: 445973.7.peg.1753 or 445973.7.peg.1793 or 445973.7.peg.853

49. 6-methyl-3-hydroxy-octanoyl-ACP hydro-lyase
   6-methyl-3-hydroxy-octanoyl-ACP → 6-methyl-trans-oct-2-enoyl-ACP + Water  (cytosol)
   Genes: 445973.7.peg.850

50. 5-methyl-hexanoyl-ACPmalonyl-[acyl-carrier-protein] C-acyltransferase (decarboxylating)
   5-methyl-hexanoyl-ACP + proton + Malonyl-[acyl-carrier protein] → 7-methyl-3-oxo-octanoyl-ACP + acyl carrier protein + carbon dioxide  (cytosol)
   Genes: 445973.7.peg.852 and 445973.7.peg.857

51. 7-methyl-3-oxo-octanoyl-ACPNADP+ oxidoreductase
   7-methyl-3-oxo-octanoyl-ACP + proton + Nicotinamide adenine dinucleotide phosphate - reduced ⇌ 7-methyl-3-hydroxy-octanoyl-ACP + Nicotinamide adenine dinucleotide phosphate  (cytosol)
   Genes: 445973.7.peg.1753 or 445973.7.peg.1793 or 445973.7.peg.853

52. 7-methyl-3-hydroxy-octanoyl-ACP hydro-lyase
   7-methyl-3-hydroxy-octanoyl-ACP → 7-methyl-trans-oct-2-enoyl-ACP + Water  (cytosol)
   Genes: 445973.7.peg.850

53. 3-oxoacyl-[acyl-carrier-protein] synthase (n-C6:0), EC 2.3.1.86
   Butyryl-ACP (n-C4:0ACP) + proton + Malonyl-[acyl-carrier protein] → 3-Oxohexanoyl-[acyl-carrier protein] + acyl carrier protein + carbon dioxide  (cytosol)
   Genes: 445973.7.peg.852 and 445973.7.peg.857

54. 3-oxoacyl-[acyl-carrier-protein] reductase (n-C6:0), EC 1.1.1.100, 2.3.1.-, 2.3.1.85
   3-Oxohexanoyl-[acyl-carrier protein] + proton + Nicotinamide adenine dinucleotide phosphate - reduced ⇌ (R)-3-Hydroxyhexanoyl-[acyl-carrier protein] + Nicotinamide adenine dinucleotide phosphate  (cytosol)
   Genes: 445973.7.peg.1753 or 445973.7.peg.1793 or 445973.7.peg.853

55. 3-hydroxyacyl-[acyl-carrier-protein] dehydratase (n-C6:0), EC 2.3.1.-, 2.3.1.85, 2.3.1.86
   (R)-3-Hydroxyhexanoyl-[acyl-carrier protein] → Water + trans-Hex-2-enoyl-[acyl-carrier protein]  (cytosol)
   Genes: 445973.7.peg.850

56. 6-methyl-heptanoyl-ACPmalonyl-[acyl-carrier-protein] C-acyltransferase (decarboxylating)
   6-methyl-heptanoyl-ACP + proton + Malonyl-[acyl-carrier protein] → 8-methyl-3-oxo-nonanoyl-ACP + acyl carrier protein + carbon dioxide  (cytosol)
   Genes: 445973.7.peg.852 and 445973.7.peg.857

57. 8-methyl-3-oxo-nonanoyl-ACPNADP+ oxidoreductase
   8-methyl-3-oxo-nonanoyl-ACP + proton + Nicotinamide adenine dinucleotide phosphate - reduced ⇌ 8-methyl-3-hydroxy-nonanoyl-ACP + Nicotinamide adenine dinucleotide phosphate  (cytosol)
   Genes: 445973.7.peg.1753 or 445973.7.peg.1793 or 445973.7.peg.853

58. 8-methyl-3-hydroxy-nonanoyl-ACP hydro-lyase
   8-methyl-3-hydroxy-nonanoyl-ACP → 8-methyl-trans-non-2-enoyl-ACP + Water  (cytosol)
   Genes: 445973.7.peg.850

59. 6-methyl-octanoyl-ACPmalonyl-[acyl-carrier-protein] C-acyltransferase (decarboxylating)
   6-methyl-octanoyl-ACP + proton + Malonyl-[acyl-carrier protein] → 8-methyl-3-oxo-decanoyl-ACP + acyl carrier protein + carbon dioxide  (cytosol)
   Genes: 445973.7.peg.852 and 445973.7.peg.857

60. 8-methyl-3-oxo-decanoyl-ACPNADP+ oxidoreductase
   8-methyl-3-oxo-decanoyl-ACP + proton + Nicotinamide adenine dinucleotide phosphate - reduced ⇌ 8-methyl-3-hydroxy-decanoyl-ACP + Nicotinamide adenine dinucleotide phosphate  (cytosol)
   Genes: 445973.7.peg.1753 or 445973.7.peg.1793 or 445973.7.peg.853

61. 8-methyl-3-hydroxy-decanoyl-ACP hydro-lyase
   8-methyl-3-hydroxy-decanoyl-ACP → 8-methyl-trans-dec-2-enoyl-ACP + Water  (cytosol)
   Genes: 445973.7.peg.850

62. 7-methyl-octanoyl-ACPmalonyl-[acyl-carrier-protein] C-acyltransferase (decarboxylating)
   7-methyl-octanoyl-ACP + proton + Malonyl-[acyl-carrier protein] → 9-methyl-3-oxo-decanoyl-ACP + acyl carrier protein + carbon dioxide  (cytosol)
   Genes: 445973.7.peg.852 and 445973.7.peg.857

63. 9-methyl-3-oxo-decanoyl-ACPNADP+ oxidoreductase
   9-methyl-3-oxo-decanoyl-ACP + proton + Nicotinamide adenine dinucleotide phosphate - reduced ⇌ 9-methyl-3-hydroxy-decanoyl-ACP + Nicotinamide adenine dinucleotide phosphate  (cytosol)
   Genes: 445973.7.peg.1753 or 445973.7.peg.1793 or 445973.7.peg.853

64. 9-methyl-3-hydroxy-decanoyl-ACP hydro-lyase
   9-methyl-3-hydroxy-decanoyl-ACP → 9-methyl-trans-dec-2-enoyl-ACP + Water  (cytosol)
   Genes: 445973.7.peg.850

65. 3-oxoacyl-[acyl-carrier-protein] synthase (n-C8:0), EC 2.3.1.86
   proton + Hexanoyl-ACP (n-C6:0ACP) + Malonyl-[acyl-carrier protein] → 3-Oxooctanoyl-[acyl-carrier protein] + acyl carrier protein + carbon dioxide  (cytosol)
   Genes: 445973.7.peg.852 and 445973.7.peg.857

66. 3-oxoacyl-[acyl-carrier-protein] reductase (n-C8:0), EC 1.1.1.100, 2.3.1.-, 2.3.1.85
   3-Oxooctanoyl-[acyl-carrier protein] + proton + Nicotinamide adenine dinucleotide phosphate - reduced ⇌ (R)-3-Hydroxyoctanoyl-[acyl-carrier protein] + Nicotinamide adenine dinucleotide phosphate  (cytosol)
   Genes: 445973.7.peg.1753 or 445973.7.peg.1793 or 445973.7.peg.853

67. 3-hydroxyacyl-[acyl-carrier-protein] dehydratase (n-C8:0), EC 2.3.1.-, 2.3.1.85, 2.3.1.86
   (R)-3-Hydroxyoctanoyl-[acyl-carrier protein] → Water + trans-Oct-2-enoyl-[acyl-carrier protein]  (cytosol)
   Genes: 445973.7.peg.850

68. 8-methyl-decanoyl-ACPmalonyl-[acyl-carrier-protein] C-acyltransferase (decarboxylating)
   8-methyl-decanoyl-ACP + proton + Malonyl-[acyl-carrier protein] → 10-methyl-3-oxo-dodecanoyl-ACP + acyl carrier protein + carbon dioxide  (cytosol)
   Genes: 445973.7.peg.852 and 445973.7.peg.857

69. 10-methyl-3-oxo-dodecanoyl-ACPNADP+ oxidoreductase
   10-methyl-3-oxo-dodecanoyl-ACP + proton + Nicotinamide adenine dinucleotide phosphate - reduced ⇌ 10-methyl-3-hydroxy-dodecanoyl-ACP + Nicotinamide adenine dinucleotide phosphate  (cytosol)
   Genes: 445973.7.peg.1753 or 445973.7.peg.1793 or 445973.7.peg.853

70. 10-methyl-3-hydroxy-dodecanoyl-ACP hydro-lyase
   10-methyl-3-hydroxy-dodecanoyl-ACP → 10-methyl-trans-dodec-2-enoyl-ACP + Water  (cytosol)
   Genes: 445973.7.peg.850

71. 8-methyl-nonanoyl-ACPmalonyl-[acyl-carrier-protein] C-acyltransferase (decarboxylating)
   8-methyl-nonanoyl-ACP + proton + Malonyl-[acyl-carrier protein] → 10-methyl-3-oxo-undecanoyl-ACP + acyl carrier protein + carbon dioxide  (cytosol)
   Genes: 445973.7.peg.852 and 445973.7.peg.857

72. 10-methyl-3-oxo-undecanoyl-ACPNADP+ oxidoreductase
   10-methyl-3-oxo-undecanoyl-ACP + proton + Nicotinamide adenine dinucleotide phosphate - reduced ⇌ 10-methyl-3-hydroxy-undecanoyl-ACP + Nicotinamide adenine dinucleotide phosphate  (cytosol)
   Genes: 445973.7.peg.1753 or 445973.7.peg.1793 or 445973.7.peg.853

73. 10-methyl-3-hydroxy-undecanoyl-ACP hydro-lyase
   10-methyl-3-hydroxy-undecanoyl-ACP → 10-methyl-trans-undec-2-enoyl-ACP + Water  (cytosol)
   Genes: 445973.7.peg.850

74. 9-methyl-decanoyl-ACPmalonyl-[acyl-carrier-protein] C-acyltransferase (decarboxylating)
   9-methyl-decanoyl-ACP + proton + Malonyl-[acyl-carrier protein] → 11-methyl-3-oxo-dodecanoyl-ACP + acyl carrier protein + carbon dioxide  (cytosol)
   Genes: 445973.7.peg.852 and 445973.7.peg.857

75. 11-methyl-3-oxo-dodecanoyl-ACPNADP+ oxidoreductase
   11-methyl-3-oxo-dodecanoyl-ACP + proton + Nicotinamide adenine dinucleotide phosphate - reduced ⇌ 11-methyl-3-hydroxy-dodecanoyl-ACP + Nicotinamide adenine dinucleotide phosphate  (cytosol)
   Genes: 445973.7.peg.1753 or 445973.7.peg.1793 or 445973.7.peg.853

76. 11-methyl-3-hydroxy-dodecanoyl-ACP hydro-lyase
   11-methyl-3-hydroxy-dodecanoyl-ACP → 11-methyl-trans-dodec-2-enoyl-ACP + Water  (cytosol)
   Genes: 445973.7.peg.850

77. beta-ketoacyl-ACP synthase, EC 2.3.1.-, 2.3.1.179, 2.3.1.180
   Acetyl-ACP + proton + Malonyl-[acyl-carrier protein] → acyl carrier protein + Acetoacetyl-ACP + carbon dioxide  (cytosol)
   Genes: 445973.7.peg.852 and 445973.7.peg.857

78. 3-oxoacyl-[acyl-carrier-protein] reductase (n-C4:0), EC 1.1.1.100
   Acetoacetyl-ACP + proton + Nicotinamide adenine dinucleotide phosphate - reduced ⇌ (3R)-3-Hydroxyacyl-[acyl-carrier protein] + Nicotinamide adenine dinucleotide phosphate  (cytosol)
   Genes: 445973.7.peg.1753 or 445973.7.peg.1793 or 445973.7.peg.853

79. 3-hydroxyacyl-[acyl-carrier-protein] dehydratase (n-C4:0), EC 4.2.1.58
   (3R)-3-Hydroxyacyl-[acyl-carrier protein] → But-2-enoyl-[acyl-carrier protein] + Water  (cytosol)
   Genes: 445973.7.peg.850

80. 3-hydroxy-palmetoyl-ACP synthesis
   2 proton + Malonyl-[acyl-carrier protein] + Myristoyl-ACP (n-C14:0ACP) + Nicotinamide adenine dinucleotide phosphate - reduced → R-3-hydroxypalmitoyl-[acyl-carrier protein] + acyl carrier protein + carbon dioxide + Nicotinamide adenine dinucleotide phosphate  (cytosol)

Genes: 445973.7.peg.850, 445973.7.peg.1753, 445973.7.peg.1793, 445973.7.peg.853, 445973.7.peg.852, 445973.7.peg.857